One subsystem of C_beijerinckii_13821 (DriesClose/Validation-PaRMMoSaHN), a genome-scale metabolic model of an organism or community that the file does not name: 8 reactions and 2 genes.

reaction | equation | compartment | EC | gene rule | PMID
GTP 7,8-8,9-dihydrolase | H2O + GTP -> 2 H+ + Formate + 7,8-Dihydroneopterin 3'-triphosphate | cytosol | 3.5.4.16 | EGBHEG_03925 | -
formamidopyrimidine nucleoside triphosphate amidohydrolase | H2O + Formamidopyrimidine nucleoside triphosphate <-> H+ + Formate + 2,5-Diaminopyrimidine nucleoside triphosphate | cytosol | 3.5.4.16 | EGBHEG_03925 | -
2,5-Diaminopyrimidine nucleoside triphosphate mutase | 2,5-Diaminopyrimidine nucleoside triphosphate <-> 2,5-Diamino-6-(5'-triphosphoryl-3',4'-trihydroxy-2'-oxopentyl)- amino-4-oxopyrimidine | cytosol | 3.5.4.16 | EGBHEG_03925 | -
2-Amino-4-hydroxy-6-(erythro-1,2,3-trihydroxypropyl) dihydropteridine triphosphate hydrolase | 2,5-Diamino-6-(5'-triphosphoryl-3',4'-trihydroxy-2'-oxopentyl)- amino-4-oxopyrimidine -> H2O + 7,8-Dihydroneopterin 3'-triphosphate | cytosol | 3.5.4.16 | EGBHEG_03925 | -
GTP 8,9-hydrolase | H2O + GTP -> H+ + Formamidopyrimidine nucleoside triphosphate | cytosol | 3.5.4.16 | EGBHEG_03925 | -
2-amino-4-hydroxy-6-(D-erythro-1,2,3-trihydroxypropyl)-7,8-dihydropteridine glycolaldehyde-lyase | Dihydroneopterin -> Glycolaldehyde + 6-hydroxymethyl dihydropterin | cytosol | 4.1.2.25 | EGBHEG_23985 | -
ATP:2-amino-4-hydroxy-6-hydroxymethyl-7,8-dihydropteridine 6'-pyrophosphotransferase | ATP + 6-hydroxymethyl dihydropterin -> H+ + AMP + 2-Amino-4-hydroxy-6-hydroxymethyl-7-8-dihydropteridinediphosphate | cytosol | 2.7.6.3 | EGBHEG_23985 | -
2-amino-4-hydroxy-6-hydroxymethyldihydropteridine diphosphokinase | ATP + 2-amino-6-[1-hydroxyethyl]-7-methyl-7,8-dihydropterin -> 2 H+ + AMP + [1-(2-amino-7-methyl-4-oxo-7,8-dihydro-3H-pteridin-6-yl)]ethyl diphosphate | cytosol | 2.7.6.3 | EGBHEG_23985 | -

Subsystem: 6-hydroxymethyl-dihydropterin diphosphate biosynthesis I